Carbon fixation in photosynthetic organisms in Variovorax paradoxus (strain EPS)
Subsystem of Path2Models BMID000000141988, a genome-scale metabolic model of Variovorax paradoxus (strain EPS). It holds 22 reactions and 38 genes.
The model assigns no subsystems; reactions are grouped by the KEGG pathway of their KEGG reaction, so a group may be only a fragment of its pathway. Arrows are two-way because the pipeline did not curate directions.

reaction | equation | compartment | EC | gene rule | PMID
MNXR2184_i: D-fructose-1,6-bisphosphate D-glyceraldehyde-3-phosphate-lyase (glycerone-phosphate-forming) | D-fructofuranose 1,6-bisphosphate(4-) <-> D-glyceraldehyde 3-phosphate + glycerone phosphate | intracellular | 4.1.2.13 | Varpa_2645 or Varpa_5817 or MetaCyc_GHGJ_2670_MONOMER or MetaCyc_GHGJ_5882_MONOMER | -
MNXR2549_i: D-glyceraldehyde-3-phosphate:NAD+ oxidoreductase (phosphorylating) | H(+) + NADH(2-) + 3-phosphonato-D-glyceroyl phosphate(4-) <-> D-glyceraldehyde 3-phosphate + NAD(+) + phosphate | intracellular | 1.2.1.12, 1.2.1.13, 1.2.1.59 | Varpa_5973 or MetaCyc_GHGJ_6038_MONOMER | -
MNXR5115_i: D-glyceraldehyde-3-phosphate aldose-ketose-isomerase | glycerone phosphate <-> D-glyceraldehyde 3-phosphate | intracellular | 5.3.1.1 | Varpa_4027 or MetaCyc_GHGJ_4066_MONOMER | -
MNXR56324_i: Sedoheptulose-7-phosphate:D-glyceraldehyde-3-phosphate glycolaldehyde transferase | sedoheptulose 7-phosphate(2-) + D-glyceraldehyde 3-phosphate <-> D-xylulose 5-phosphate(2-) + D-ribose 5-phosphate | intracellular | 2.2.1.1 | Varpa_5974 or MetaCyc_GHGJ_5806_MONOMER or MetaCyc_GHGJ_6039_MONOMER | -
MNXR55894_i: D-ribose-5-phosphate aldose-ketose-isomerase | D-ribulose 5-phosphate(2-) <-> D-ribose 5-phosphate | intracellular | 5.3.1.20, 5.3.1.6 | Varpa_3736 or MetaCyc_GHGJ_3772_MONOMER | -
MNXR4653_i: D-Ribulose-5-phosphate 3-epimerase | D-xylulose 5-phosphate(2-) <-> D-ribulose 5-phosphate(2-) | intracellular | 5.1.3.1 | Varpa_0528 or MetaCyc_GHGJ_534_MONOMER | -
MNXR8268_i: ATP:D-ribulose-5-phosphate 1-phosphotransferase | H(+) + D-ribulose 1,5-bisphosphate(4-) + ADP <-> D-ribulose 5-phosphate(2-) + ATP | intracellular | 2.7.1.19 | Varpa_3603 or MetaCyc_GHGJ_3639_MONOMER | -
MNXR35646_i: D-Fructose 6-phosphate:D-glyceraldehyde-3-phosphate glycolaldehyde transferase | D-xylulose 5-phosphate(2-) + D-erythrose 4-phosphate(2-) <-> D-glyceraldehyde 3-phosphate + beta-D-fructofuranose 6-phosphate(2-) | intracellular | 2.2.1.1 | Varpa_5974 or MetaCyc_GHGJ_5806_MONOMER or MetaCyc_GHGJ_6039_MONOMER | -
MNXR2550_i: D-glyceraldehyde-3-phosphate:NADP+ oxidoreductase (phosphorylating) | H(+) + 3-phosphonato-D-glyceroyl phosphate(4-) + NADPH <-> NADP(+) + D-glyceraldehyde 3-phosphate + phosphate | intracellular | 1.2.1.13, 1.2.1.59 | Varpa_5973 or MetaCyc_GHGJ_6038_MONOMER | -
MNXR3471_i: (S)-Malate:NADP+ oxidoreductase(oxaloacetate-decarboxylating) | CO(2) + pyruvate + NADPH <-> NADP(+) + (S)-malate | intracellular | 1.1.1.38, 1.1.1.39, 1.1.1.40, 4.1.1.3 | Varpa_4575 or Varpa_5991 or MetaCyc_GHGJ_811_MONOMER or MetaCyc_GHGJ_1589_MONOMER or MetaCyc_GHGJ_3376_MONOMER | -
MNXR3464_i: (S)-malate:NAD+ oxidoreductase | H(+) + NADH(2-) + oxaloacetate <-> NAD(+) + (S)-malate | intracellular | 1.1.1.299, 1.1.1.37, 1.1.1.38 | Varpa_1576 | -
MNXR3470_i: (S)-malate:NAD+ oxidoreductase (decarboxylating) | NAD(+) + (S)-malate <-> NADH(2-) + CO(2) + pyruvate | intracellular | 1.1.1.38, 1.1.1.39, 1.1.1.40, 4.1.1.3 | Varpa_4575 or Varpa_5991 or MetaCyc_GHGJ_811_MONOMER or MetaCyc_GHGJ_1589_MONOMER or MetaCyc_GHGJ_3376_MONOMER | -
MNXR4381_i: phosphate:oxaloacetate carboxy-lyase (adding phosphate;phosphoenolpyruvate-forming) | H(+) + oxaloacetate + phosphate <-> CO(2) + H2O + phosphoenolpyruvate | intracellular | 4.1.1.31 | Varpa_1512 or Varpa_0172 | -
MNXR4589_i: 3-phospho-D-glycerate carboxy-lyase (dimerizing; D-ribulose-1,5-bisphosphate-forming) | 2 H(+) + 2 3-phospho-D-glycerate <-> D-ribulose 1,5-bisphosphate(4-) + CO(2) + H2O | intracellular | 4.1.1.39 | Varpa_3601 or Varpa_3886 or MetaCyc_GHGJ_3637_MONOMER | -
MNXR4383_i: ATP:oxaloacetate carboxy-lyase (transphosphorylating;phosphoenolpyruvate-forming) | CO(2) + ADP + phosphoenolpyruvate <-> ATP + oxaloacetate | intracellular | 4.1.1.49 | Varpa_0172 or Varpa_1512 | -
MNXR32641_i: L-Aspartate:2-oxoglutarate aminotransferase | oxaloacetate + L-glutamate <-> 2-oxoglutarate + L-aspartate(1-) | intracellular | 2.6.1.1 | Varpa_0326 or Varpa_2092 or MetaCyc_GHGJ_3789_MONOMER | -
MNXR32635_i: L-Alanine:2-oxoglutarate aminotransferase | pyruvate + L-glutamate <-> 2-oxoglutarate + L-alanine zwitterion | intracellular | 2.6.1.2 | Varpa_2092 or Varpa_3160 or Varpa_0326 or MetaCyc_GHGJ_1749_MONOMER | -
MNXR3468_i: (S)-malate:NADP+ oxidoreductase | H(+) + oxaloacetate + NADPH <-> NADP(+) + (S)-malate | intracellular | 1.1.1.299, 1.1.1.82 | Varpa_1576 or MetaCyc_GHGJ_811_MONOMER or MetaCyc_GHGJ_1589_MONOMER or MetaCyc_GHGJ_3376_MONOMER | -
MNXR39683_i: D-Fructose-1,6-bisphosphate 1-phosphohydrolase | H2O + D-fructofuranose 1,6-bisphosphate(4-) <-> beta-D-fructofuranose 6-phosphate(2-) + phosphate | intracellular | 3.1.3.11 | Varpa_4381 or Varpa_0462 or MetaCyc_GHGJ_4424_MONOMER | -
MNXR2186_i: Sedoheptulose 1,7-bisphosphate D-glyceraldehyde-3-phosphate-lyase | D-erythrose 4-phosphate(2-) + glycerone phosphate <-> sedoheptulose 1,7-bisphosphate(4-) | intracellular | 4.1.2.-, 4.1.2.13 | Varpa_2645 or Varpa_5817 or MetaCyc_GHGJ_5882_MONOMER | -
MNXR6398_i: Sedoheptulose 1,7-bisphosphate 1-phosphohydrolase | sedoheptulose 7-phosphate(2-) + phosphate <-> sedoheptulose 1,7-bisphosphate(4-) + H2O | intracellular | 3.1.3.11, 3.1.3.37 | MetaCyc_GHGJ_4424_MONOMER | -
MNXR4189_i: ATP:3-phospho-D-glycerate 1-phosphotransferase | 3-phosphonato-D-glyceroyl phosphate(4-) + ADP <-> 3-phospho-D-glycerate + ATP | intracellular | 2.7.2.3 | Varpa_5822 or MetaCyc_GHGJ_5887_MONOMER | -

Genes: Varpa_2645, Varpa_5817, MetaCyc_GHGJ_2670_MONOMER, MetaCyc_GHGJ_5882_MONOMER, Varpa_5973, MetaCyc_GHGJ_6038_MONOMER, Varpa_4027, MetaCyc_GHGJ_4066_MONOMER, Varpa_4381, Varpa_0462, MetaCyc_GHGJ_4424_MONOMER, Varpa_5822, MetaCyc_GHGJ_5887_MONOMER, Varpa_1576, Varpa_5974, MetaCyc_GHGJ_5806_MONOMER, MetaCyc_GHGJ_6039_MONOMER, Varpa_3736, MetaCyc_GHGJ_3772_MONOMER, Varpa_0528, MetaCyc_GHGJ_534_MONOMER, Varpa_0326, Varpa_2092, MetaCyc_GHGJ_3789_MONOMER, Varpa_3160, MetaCyc_GHGJ_1749_MONOMER, Varpa_1512, Varpa_0172, Varpa_4575, Varpa_5991, MetaCyc_GHGJ_811_MONOMER, MetaCyc_GHGJ_1589_MONOMER, MetaCyc_GHGJ_3376_MONOMER, Varpa_3601, Varpa_3886, MetaCyc_GHGJ_3637_MONOMER, Varpa_3603, MetaCyc_GHGJ_3639_MONOMER